One subsystem of Genome-scale model of Yarrowia lipolytica W29 (yhong075-sketch/iyali26_gem), a genome-scale metabolic model of Yarrowia lipolytica: 12 reactions and 17 genes.

reaction | equation | compartment | EC | gene rule | PMID
alkane oxidase (C10) | H+_p+1 + NADPH + oxygen + decane <=> H2O + NADP(+)_C21H28N7O17P3 + decanol | cytoplasm | - | COBRAProtein940 [YALI1E30815g] or YALI1_B18311g [YALI1B18311g] | -
long-chain alcohol dehydrogenase (C10) | H2O + 2 NAD + decanol <=> 2 H+_p+1 + 2 NADH + decanal | cytoplasm | 1.1.1.92, 1.1.1.1, 1.1.1.284 | YALI1_F13170g [YALI1F13170g] or YALI1_D33961g [YALI1D33961g] or COBRAProtein942 [YALI0E07787g] or YALI1_A16292g [YALI1A16292g] or YALI1_E19014g [YALI1E19014g] or YALI1_D02444g [YALI1D02444g] or COBRAProtein119 [YALI1A15227g] or COBRAProtein122 [YALI1E09329g] | -
alkane oxidase (C12) | H+_p+1 + NADPH + oxygen + dodecane <=> H2O + NADP(+)_C21H28N7O17P3 + dodecanol | cytoplasm | - | YALI1_B02833g [YALI1B02833g] or YALI1_B18311g [YALI1B18311g] | -
long-chain alcohol dehydrogenase (C12) | H2O + 2 NAD + dodecanol <=> 2 H+_p+1 + 2 NADH + dodecanal | cytoplasm | 1.1.1.92, 1.1.1.1, 1.1.1.284 | YALI1_F13170g [YALI1F13170g] or YALI1_D33961g [YALI1D33961g] or COBRAProtein942 [YALI0E07787g] or YALI1_A16292g [YALI1A16292g] or YALI1_E19014g [YALI1E19014g] or YALI1_D02444g [YALI1D02444g] or COBRAProtein119 [YALI1A15227g] or COBRAProtein122 [YALI1E09329g] | -
alkane oxidase (C16) | H+_p+1 + NADPH + oxygen + hexadecane <=> H2O + NADP(+)_C21H28N7O17P3 + hexadecanol | cytoplasm | - | YALI1_B02833g [YALI1B02833g] or YALI1_B18311g [YALI1B18311g] or YALI1_F02132g [YALI1F02132g] | -
long-chain alcohol dehydrogenase (C16) | NAD + hexadecanol <=> H+_p+1 + NADH + hexadecanal | cytoplasm | 1.1.1.92, 1.1.1.1, 1.1.1.284 | YALI1_F13170g [YALI1F13170g] or YALI1_D33961g [YALI1D33961g] or COBRAProtein942 [YALI0E07787g] or YALI1_A16292g [YALI1A16292g] or YALI1_E19014g [YALI1E19014g] or YALI1_D02444g [YALI1D02444g] or COBRAProtein119 [YALI1A15227g] or COBRAProtein122 [YALI1E09329g] | -
long-chain aldehyde dehydrogenase (C16) | H2O + NADP(+)_C21H28N7O17P3 + hexadecanal => H+_p+1 + NADPH + palmitate | cytoplasm | 1.2.1.48, 1.1.1.1, 1.1.1.284 | (YALI1_B02194g [YALI1B02194g] and YALI1_E18480g [YALI1E18480g] and COBRAProtein947 [YALI1A18062g] and YALI1_F31215g [YALI1F31215g]) or YALI1_F13170g [YALI1F13170g] or YALI1_D33961g [YALI1D33961g] or COBRAProtein942 [YALI0E07787g] or YALI1_A16292g [YALI1A16292g] or YALI1_E19014g [YALI1E19014g] or YALI1_D02444g [YALI1D02444g] or COBRAProtein119 [YALI1A15227g] or COBRAProtein122 [YALI1E09329g] | -
long-chain alcohol oxidase (C16) | oxygen + hexadecanol => hydrogen peroxide + hexadecanal | cytoplasm | 1.1.3.20, 1.1.3.13 | YALI1_B18572g [YALI1B18572g] | -
long-chain aldehyde dehydrogenase (C12) | H2O + NAD + dodecanal => NADH + laurate | cytoplasm | 1.2.1.48, 1.1.1.1, 1.1.1.284 | (YALI1_B02194g [YALI1B02194g] and YALI1_E18480g [YALI1E18480g] and COBRAProtein947 [YALI1A18062g] and YALI1_F31215g [YALI1F31215g]) or YALI1_F13170g [YALI1F13170g] or YALI1_D33961g [YALI1D33961g] or COBRAProtein942 [YALI0E07787g] or YALI1_A16292g [YALI1A16292g] or YALI1_E19014g [YALI1E19014g] or YALI1_D02444g [YALI1D02444g] or COBRAProtein119 [YALI1A15227g] or COBRAProtein122 [YALI1E09329g] | -
long-chain alcohol oxidase (C12) | oxygen + dodecanol => hydrogen peroxide + dodecanal | cytoplasm | 1.1.3.20, 1.1.3.13 | YALI1_B18572g [YALI1B18572g] | -
long-chain aldehyde dehydrogenase (C10) | H2O + NAD + decanal => NADH + decanoate | cytoplasm | 1.2.1.48, 1.1.1.1, 1.1.1.284 | (YALI1_B02194g [YALI1B02194g] and YALI1_E18480g [YALI1E18480g] and COBRAProtein947 [YALI1A18062g] and YALI1_F31215g [YALI1F31215g]) or YALI1_F13170g [YALI1F13170g] or YALI1_D33961g [YALI1D33961g] or COBRAProtein942 [YALI0E07787g] or YALI1_A16292g [YALI1A16292g] or YALI1_E19014g [YALI1E19014g] or YALI1_D02444g [YALI1D02444g] or COBRAProtein119 [YALI1A15227g] or COBRAProtein122 [YALI1E09329g] | -
long-chain alcohol oxidase (C10) | oxygen + decanol => hydrogen peroxide + decanal | cytoplasm | 1.1.3.20, 1.1.3.13 | YALI1_B18572g [YALI1B18572g] | -

Subsystem: Alkane metabolism